Phosphate metabolism|Glycerolipid and Glycerophospholipid Metabolism in Bacteria in an organism or community that the file does not name
Subsystem of TBhypo3463Balanced (celawson87/reverseEcology), a genome-scale metabolic model of an organism or community that the file does not name. It holds 16 reactions and 3 genes.

- 1-anteisoheptadecanoyl-sn-glycerol 3-phosphate + fa12coa -> 1,2-dianteisoheptadecanoyl-sn-glycerol 3-phosphate + CoA in the cytoplasm. anteisoheptadecanoyl-1-acylglycerol-3-phosphate O-acyltransferase (EC 2.3.1.51), encoded by kb|g.234903.CDS.149 or kb|g.234903.CDS.1100 or kb|g.234903.CDS.994.
- 1-isohexadecanoyl-sn-glycerol 3-phosphate + fa6coa -> CoA + 1,2-diisohexadecanoyl-sn-glycerol 3-phosphate in the cytoplasm. isohexadecanoyl-1-acylglycerol-3-phosphate O-acyltransferase (EC 2.3.1.51), encoded by kb|g.234903.CDS.149 or kb|g.234903.CDS.1100 or kb|g.234903.CDS.994.
- 1-octadec-11-enoyl-sn-glycerol 3-phosphate + Octadecenoyl-ACP -> ACP + 1,2-dioctadec-11-enoyl-sn-glycerol 3-phosphate in the cytoplasm. 1-octadec-7-enoyl-sn-glycerol 3-phosphate O-acyltransferase (n-C18:1) (EC 2.3.1.51), encoded by kb|g.234903.CDS.149 or kb|g.234903.CDS.1100 or kb|g.234903.CDS.994.
- 1-tetradecanoyl-sn-glycerol 3-phosphate + Myristoyl-CoA -> CoA + 1,2-ditetradecanoyl-sn-glycerol 3-phosphate in the cytoplasm. myristoyl-1-acylglycerol-3-phosphate O-acyltransferase (EC 2.3.1.51), encoded by kb|g.234903.CDS.149 or kb|g.234903.CDS.1100 or kb|g.234903.CDS.994.
- Dodecanoyl-ACP + 1-dodecanoyl-sn-glycerol 3-phosphate -> ACP + 1,2-didodecanoyl-sn-glycerol 3-phosphate in the cytoplasm. 1-tetradecanoyl-sn-glycerol 3-phosphate O-acyltransferase (n-C12:0) (EC 2.3.1.51), encoded by kb|g.234903.CDS.149 or kb|g.234903.CDS.1100 or kb|g.234903.CDS.994.
- fa11coa + 1-isoheptadecanoyl-sn-glycerol 3-phosphate -> CoA + 1,2-diisoheptadecanoyl-sn-glycerol 3-phosphate in the cytoplasm. isoheptadecanoyl-1-acylglycerol-3-phosphate O-acyltransferase (EC 2.3.1.51), encoded by kb|g.234903.CDS.149 or kb|g.234903.CDS.1100 or kb|g.234903.CDS.994.
- Palmitoyl-CoA + 1-hexadecanoyl-sn-glycerol 3-phosphate -> CoA + 1,2-dihexadecanoyl-sn-glycerol 3-phosphate in the cytoplasm. palmitoyl-1-acylglycerol-3-phosphate O-acyltransferase (EC 2.3.1.51), encoded by kb|g.234903.CDS.149 or kb|g.234903.CDS.1100 or kb|g.234903.CDS.994.
- fa4coa + 1-anteisopentadecanoyl-sn-glycerol 3-phosphate -> CoA + 1,2-dianteisopentadecanoyl-sn-glycerol 3-phosphate in the cytoplasm. anteisopentadecanoyl-1-acylglycerol-3-phosphate O-acyltransferase (EC 2.3.1.51), encoded by kb|g.234903.CDS.149 or kb|g.234903.CDS.1100 or kb|g.234903.CDS.994.
- 1-hexadecanoyl-sn-glycerol 3-phosphate + Palmitoyl-ACP -> ACP + 1,2-dihexadecanoyl-sn-glycerol 3-phosphate in the cytoplasm. 1-hexadecanoyl-sn-glycerol 3-phosphate O-acyltransferase (n-C16:0) (EC 2.3.1.51), encoded by kb|g.234903.CDS.149 or kb|g.234903.CDS.1100 or kb|g.234903.CDS.994.
- fa3coa + 1-isopentadecanoyl-sn-glycerol 3-phosphate -> CoA + 1,2-diisopentadecanoyl-sn-glycerol 3-phosphate in the cytoplasm. isopentadecanoyl-1-acylglycerol-3-phosphate O-acyltransferase (EC 2.3.1.51), encoded by kb|g.234903.CDS.149 or kb|g.234903.CDS.1100 or kb|g.234903.CDS.994.
- Hexadecenoyl-ACP + 1-hexadec-9-enoyl-sn-glycerol 3-phosphate -> ACP + 1,2-dihexadec-9-enoyl-sn-glycerol 3-phosphate in the cytoplasm. 1-hexadec-7-enoyl-sn-glycerol 3-phosphate O-acyltransferase (n-C16:1) (EC 2.3.1.51), encoded by kb|g.234903.CDS.149 or kb|g.234903.CDS.1100 or kb|g.234903.CDS.994.
- Octadecanoyl-ACP + 1-octadecanoyl-sn-glycerol 3-phosphate -> ACP + 1,2-dioctadecanoyl-sn-glycerol 3-phosphate in the cytoplasm. 1-octadecanoyl-sn-glycerol 3-phosphate O-acyltransferase (n-C18:0) (EC 2.3.1.51), encoded by kb|g.234903.CDS.149 or kb|g.234903.CDS.1100 or kb|g.234903.CDS.994.
- Tetradecenoyl-ACP + 1-tetradec-7-enoyl-sn-glycerol 3-phosphate -> ACP + 1,2-ditetradec-7-enoyl-sn-glycerol 3-phosphate in the cytoplasm. 1-tetradec-7-enoyl-sn-glycerol 3-phosphate O-acyltransferase (n-C14:1) (EC 2.3.1.51), encoded by kb|g.234903.CDS.149 or kb|g.234903.CDS.1100 or kb|g.234903.CDS.994.
- fa1coa + 1-isotetradecanoyl-sn-glycerol 3-phosphate -> CoA + 1,2-diisotetradecanoyl-sn-glycerol 3-phosphate in the cytoplasm. isotetradecanoyl-1-acylglycerol-3-phosphate O-acyltransferase (EC 2.3.1.51), encoded by kb|g.234903.CDS.149 or kb|g.234903.CDS.1100 or kb|g.234903.CDS.994.
- 1-tetradecanoyl-sn-glycerol 3-phosphate + Myristoyl-ACP -> ACP + 1,2-ditetradecanoyl-sn-glycerol 3-phosphate in the cytoplasm. 1-tetradecanoyl-sn-glycerol 3-phosphate O-acyltransferase (n-C14:0) (EC 2.3.1.51), encoded by kb|g.234903.CDS.149 or kb|g.234903.CDS.1100 or kb|g.234903.CDS.994.
- strcoa + 1-octadecanoyl-sn-glycerol 3-phosphate -> CoA + 1,2-dioctadecanoyl-sn-glycerol 3-phosphate in the cytoplasm. stearoyl-1-acylglycerol-3-phosphate O-acyltransferase (EC 2.3.1.51), encoded by kb|g.234903.CDS.149 or kb|g.234903.CDS.1100 or kb|g.234903.CDS.994.